One subsystem of AGORA2 Lactobacillus johnsonii ATCC 33200, a genome-scale metabolic model of Lactobacillus johnsonii ATCC 33200, version 2.01: 6 reactions and 5 genes.
Reactions are grouped by the subsystem they have in other AGORA2 strains.

reaction | equation | compartment | EC | gene rule | PMID
5-deoxyadenosine nuclosidase | 5-Deoxyadenosine + H2O → 5-deoxyribose + Adenine | cytoplasm | - | - | -
Adenosylmethionine Decarboxylase | S-Adenosyl-L-methionine + H+ → S-Adenosylmethioninamine + CO2 | cytoplasm | 4.1.1.50 | - | -
L-Erythro-4-Hydroxyglutamate:2-Oxoglutarate Aminotransferase | 2-Oxoglutarate + erythro-4-hydroxy-L-glutamate(1-) → 4-hydroxy-2-oxoglutarate(2-) + L-glutamate | cytoplasm | 2.6.1.1 | FC22_RS04665 | -
gamma-glutamyl-gamma aminobutyric acid dehydrogenase | gamma-glutamyl-gamma-butyraldehyde + H2O + NADP+ ⇌ gamma-glutamyl-gamma aminobutyric acid + 2 H+ + NADPH | cytoplasm | 1.2.1.- | FC22_RS00270 or WP_004894679.1 | -
Gamma-glutamyl-gamma aminobutyric acid dehydrogenase, NAD | gamma-glutamyl-gamma-butyraldehyde + H2O + NAD+ ⇌ gamma-glutamyl-gamma aminobutyric acid + 2 H+ + NADH | cytoplasm | 1.2.1.- | FC22_RS00270 or WP_004894679.1 | -
methylthioadenosine nucleosidase | 5-Methylthioadenosine + H2O → 5-Methylthio-D-ribose + Adenine | cytoplasm | 3.2.2.16 | (FC22_RS07000 and FC22_RS07000) or WP_004894273.1 | -

Subsystem: Arginine and proline metabolism